Organism: Bos taurus
Category: Metabolic
Propagated by homology from PW041036

## Reactions among these elements
1. Dihydroxyacetone phosphate + NADH => Glycerol 3-phosphate + NAD; enzyme: Glycerol-3-phosphate dehydrogenase [NAD(+)], cytoplasmic (GPD1)
2. Isoeicosanoyl-CoA + Glycerol 3-phosphate => Coenzyme A + LysoPA(i-20:0/0:0); enzyme: Glycerol-3-phosphate acyltransferase (GNPAT)
3. LysoPA(i-20:0/0:0) + Heneicosanoyl-CoA => Coenzyme A + PA(i-20:0/21:0); enzyme: 1-Acyl-sn-glycerol-3-phosphate acyltransferase
4. PA(i-20:0/21:0) + Water => DG(i-20:0/21:0/0:0) + Phosphate; enzyme: Phosphatidate phosphatase

## Proteins
Glycerol-3-phosphate dehydrogenase [NAD(+)], cytoplasmic (GPD1, Q5EA88)

## Metabolites
Coenzyme A; DG(i-20:0/21:0/0:0); Dihydroxyacetone phosphate; Glycerol 3-phosphate; Heneicosanoyl-CoA; Hydrogen Ion; Isoeicosanoyl-CoA; LysoPA(i-20:0/0:0); NAD; NADH; PA(i-20:0/21:0); Phosphate; TG(i-20:0/21:0/16:0); Water

## Summary
A triglyceride (TG, triacylglycerol, TAG, or triacylglyceride) is an ester derived from glycerol and three fatty acids. Triglycerides are the main constituents of body fat in humans and other animals, as well as vegetable fat. They are also present in the blood to enable the bidirectional transference of adipose fat and blood glucose from the liver, and are a major component of human skin oils. (Wikipedia) De novo biosynthesis of triglycerides is also known as the phosphatidic acid pathway, and it is mainly associated with the liver and adipose tissue. All membrane-localized enzymes are coloured dark green in the image. First, dihydroxyacetone phosphate (or glycerone phosphate) from glycolysis is used by the cytosolic enzyme glycerol-3-phosphate dehydrogenase [NAD(+)] to synthesize sn-glycerol 3-phosphate. Second, the mitochondrial outer membrane enzyme glycerol-3-phosphate acyltransferase esterifies an acyl-group to the sn-1 position of sn-glycerol 3-phosphate to form 1-acyl-sn-glycerol 3-phosphate (lysophosphatidic acid or LPA). The next three steps are localized to the endoplasmic reticulum membrane. The enzyme 1-acyl-sn-glycerol-3-phosphate acyltransferase converts LPA into phosphatidic acid (1,2-diacyl-sn-glycerol 3-phosphate) by esterifying an acyl-group to the sn-2 position of the glycerol backbone. Next, magnesium-dependent phosphatidate phosphatase catalyzes the conversion of phosphatidic acid into diacylglycerol. Last, the enzyme diacylglycerol O-acyltransferase synthesizes triacylglycerol from diacylglycerol and a fatty acyl-CoA.

Pathway: De Novo Triacylglycerol Biosynthesis TG(i-20:0/21:0/16:0) (PW165593)